# Purine metabolism - Sulfobacillus acidophilus DSM 10332
KEGG pathway sap00230
Organism: Sulfobacillus acidophilus DSM 10332 (Prokaryotes > Bacteria > Clostridia > Sulfobacillus)
Projected from a reference pathway through KEGG orthologs, so not all of it need apply to this organism.
Class: Metabolism > Nucleotide metabolism

De novo purine biosynthesis, PRPP + glutamine => IMP (module M00048, complete in this genome)
1) 5-Phospho-alpha-D-ribose 1-diphosphate + L-Glutamine => 5-Phosphoribosylamine. 5-Phosphoribosylamine + Diphosphate + L-Glutamate <=> L-Glutamine + 5-Phospho-alpha-D-ribose 1-diphosphate + H2O (R01072, EC 2.4.2.14). Catalysed by amidophosphoribosyltransferase: Sulac_2671.
2) 5-Phosphoribosylamine => 5'-Phosphoribosylglycinamide. ATP + 5-Phosphoribosylamine + Glycine <=> ADP + Orthophosphate + 5'-Phosphoribosylglycinamide (R04144, EC 6.3.4.13). Catalysed by phosphoribosylamine---glycine ligase: Sulac_2667.
3) 5'-Phosphoribosylglycinamide => 5'-Phosphoribosyl-N-formylglycinamide. 10-Formyltetrahydrofolate + 5'-Phosphoribosylglycinamide <=> Tetrahydrofolate + 5'-Phosphoribosyl-N-formylglycinamide (R04325, EC 2.1.2.2). Catalysed by phosphoribosylglycinamide formyltransferase 1: Sulac_2669.
4) 5'-Phosphoribosyl-N-formylglycinamide => 2-(Formamido)-N1-(5'-phosphoribosyl)acetamidine. ATP + 5'-Phosphoribosyl-N-formylglycinamide + L-Glutamine + H2O <=> ADP + Orthophosphate + 2-(Formamido)-N1-(5'-phosphoribosyl)acetamidine + L-Glutamate (R04463, EC 6.3.5.3). Catalysed by phosphoribosylformylglycinamidine synthase subunit PurS: Sulac_2674; phosphoribosylformylglycinamidine synthase subunit PurQ / glutaminase: Sulac_2673; phosphoribosylformylglycinamidine synthase subunit PurL: Sulac_2672.
5) 2-(Formamido)-N1-(5'-phosphoribosyl)acetamidine => Aminoimidazole ribotide. ATP + 2-(Formamido)-N1-(5'-phosphoribosyl)acetamidine <=> ADP + Orthophosphate + Aminoimidazole ribotide (R04208, EC 6.3.3.1). Catalysed by phosphoribosylformylglycinamidine cyclo-ligase: Sulac_2670.
6) Aminoimidazole ribotide => 5-Carboxyamino-1-(5-phospho-D-ribosyl)imidazole. ATP + Aminoimidazole ribotide + HCO3- <=> ADP + Orthophosphate + 5-Carboxyamino-1-(5-phospho-D-ribosyl)imidazole (R07404, EC 6.3.4.18). Catalysed by 5-(carboxyamino)imidazole ribonucleotide synthase: Sulac_2560.
7) 5-Carboxyamino-1-(5-phospho-D-ribosyl)imidazole <=> 1-(5-Phospho-D-ribosyl)-5-amino-4-imidazolecarboxylate (R07405, EC 5.4.99.18). Catalysed by 5-(carboxyamino)imidazole ribonucleotide mutase: Sulac_2561.
8) 1-(5-Phospho-D-ribosyl)-5-amino-4-imidazolecarboxylate <=> 1-(5'-Phosphoribosyl)-5-amino-4-(N-succinocarboxamide)-imidazole. ATP + 1-(5-Phospho-D-ribosyl)-5-amino-4-imidazolecarboxylate + L-Aspartate <=> ADP + Orthophosphate + 1-(5'-Phosphoribosyl)-5-amino-4-(N-succinocarboxamide)-imidazole (R04591, EC 6.3.2.6). Catalysed by phosphoribosylaminoimidazole-succinocarboxamide synthase: Sulac_2675.
9) 1-(5'-Phosphoribosyl)-5-amino-4-(N-succinocarboxamide)-imidazole <=> 1-(5'-Phosphoribosyl)-5-amino-4-imidazolecarboxamide. 1-(5'-Phosphoribosyl)-5-amino-4-(N-succinocarboxamide)-imidazole <=> Fumarate + 1-(5'-Phosphoribosyl)-5-amino-4-imidazolecarboxamide (R04559, EC 4.3.2.2). Catalysed by adenylosuccinate lyase: Sulac_2676.
10) 1-(5'-Phosphoribosyl)-5-amino-4-imidazolecarboxamide => 1-(5'-Phosphoribosyl)-5-formamido-4-imidazolecarboxamide. 10-Formyltetrahydrofolate + 1-(5'-Phosphoribosyl)-5-amino-4-imidazolecarboxamide <=> Tetrahydrofolate + 1-(5'-Phosphoribosyl)-5-formamido-4-imidazolecarboxamide (R04560, EC 2.1.2.3). Catalysed by phosphoribosylaminoimidazolecarboxamide formyltransferase / IMP cyclohydrolase: Sulac_2668.
11) 1-(5'-Phosphoribosyl)-5-formamido-4-imidazolecarboxamide <=> IMP. IMP + H2O <=> 1-(5'-Phosphoribosyl)-5-formamido-4-imidazolecarboxamide (R01127, EC 3.5.4.10). Catalysed by phosphoribosylaminoimidazolecarboxamide formyltransferase / IMP cyclohydrolase: Sulac_2668.

Guanine ribonucleotide biosynthesis, IMP => GDP,GTP (module M00050, complete in this genome)
1) IMP => Xanthosine 5'-phosphate. IMP + NAD+ + H2O <=> Xanthosine 5'-phosphate + NADH + H+ (R01130, EC 1.1.1.205). Catalysed by IMP dehydrogenase: Sulac_2690.
2) Xanthosine 5'-phosphate => GMP. ATP + Xanthosine 5'-phosphate + Ammonia <=> AMP + Diphosphate + GMP (R01230, EC 6.3.5.2). Catalysed by GMP synthase (glutamine-hydrolysing): Sulac_2677. Alternatively: ATP + Xanthosine 5'-phosphate + L-Glutamine + H2O <=> AMP + Diphosphate + GMP + L-Glutamate (R01231, EC 6.3.5.2). Catalysed by GMP synthase (glutamine-hydrolysing): Sulac_2677.
3) GMP <=> GDP. ATP + GMP <=> ADP + GDP (R00332, EC 2.7.4.8). Catalysed by guanylate kinase: Sulac_3206.
4) GDP <=> GTP. ATP + GDP <=> ADP + GTP (R00330, EC 2.7.4.6). Catalysed by nucleoside-diphosphate kinase: Sulac_1962.

Adenine ribonucleotide biosynthesis, IMP => ADP,ATP (module M00049, complete in this genome)
1) IMP => N6-(1,2-Dicarboxyethyl)-AMP. GTP + IMP + L-Aspartate <=> GDP + Orthophosphate + N6-(1,2-Dicarboxyethyl)-AMP (R01135, EC 6.3.4.4). Catalysed by adenylosuccinate synthase: Sulac_3503.
2) N6-(1,2-Dicarboxyethyl)-AMP => AMP. N6-(1,2-Dicarboxyethyl)-AMP <=> Fumarate + AMP (R01083, EC 4.3.2.2). Catalysed by adenylosuccinate lyase: Sulac_2676.
3) AMP <=> ADP. ATP + AMP <=> 2 ADP (R00127, EC 2.7.4.3). Catalysed by adenylate kinase: Sulac_0308.
4) ADP <=> ATP. ATP + NDP <=> ADP + Nucleoside triphosphate (R00331, EC 2.7.4.6). Catalysed by nucleoside-diphosphate kinase: Sulac_1962.

Deoxyribonucleotide biosynthesis, ADP/GDP/CDP/UDP => dATP/dGTP/dCTP/dUTP (module M00053, partly present)
1) ADP => dADP. dADP + Thioredoxin disulfide + H2O <=> Thioredoxin + ADP (R02017, EC 1.17.4.1). Catalysed by ribonucleoside-diphosphate reductase alpha chain: Sulac_2008.
2) dADP <=> dATP. ATP + dADP <=> ADP + dATP (R01137, EC 2.7.4.6). Catalysed by nucleoside-diphosphate kinase: Sulac_1962.
3) New starting compound: GDP => dGDP. dGDP + Thioredoxin disulfide + H2O <=> GDP + Thioredoxin (R02019, EC 1.17.4.1). Catalysed by ribonucleoside-diphosphate reductase alpha chain: Sulac_2008.
4) dGDP <=> dGTP. ATP + dGDP <=> ADP + dGTP (R01857, EC 2.7.4.6). Catalysed by nucleoside-diphosphate kinase: Sulac_1962.
5) New starting compound: CDP => dCDP. dCDP + Thioredoxin disulfide + H2O <=> Thioredoxin + CDP (R02024, EC 1.17.4.1). Catalysed by ribonucleoside-diphosphate reductase alpha chain: Sulac_2008.
6) dCDP => dCTP. ATP + dCDP <=> ADP + dCTP (R02326, EC 2.7.4.6). Catalysed by nucleoside-diphosphate kinase: Sulac_1962.
7) New starting compound: UDP => dUDP. dUDP + Thioredoxin disulfide + H2O <=> Thioredoxin + UDP (R02018, EC 1.17.4.1). Catalysed by ribonucleoside-diphosphate reductase alpha chain: Sulac_2008.
8) dUDP => dUTP. ATP + dUDP <=> ADP + dUTP (R02331, EC 2.7.4.6). Catalysed by nucleoside-diphosphate kinase: Sulac_1962.

Adenine ribonucleotide degradation, AMP => Urate (module M00958, partly present)
1) AMP => IMP. Reaction R00181. No gene is listed for this step.
2) IMP => Inosine. IMP + H2O <=> Inosine + Orthophosphate (R01126, EC 3.1.3.5). Catalysed by 5'/3'-nucleotidase: Sulac_1946, Sulac_2466.
3) From the substrate of step 1: AMP => Adenosine. AMP + H2O <=> Adenosine + Orthophosphate (R00183, EC 3.1.3.5). Catalysed by 5'/3'-nucleotidase: Sulac_1946, Sulac_2466.
4) Adenosine => Inosine. Adenosine + H2O <=> Inosine + Ammonia (R01560, EC 3.5.4.4). Catalysed by purine-nucleoside/S-methyl-5'-thioadenosine phosphorylase / adenosine deaminase: Sulac_1454.
5) Inosine <=> Hypoxanthine. Inosine + Orthophosphate <=> Hypoxanthine + alpha-D-Ribose 1-phosphate (R01863, EC 2.4.2.1). Catalysed by purine-nucleoside/S-methyl-5'-thioadenosine phosphorylase / adenosine deaminase: Sulac_1454.
6) Hypoxanthine => Xanthine. Reaction R01768 or R01769. No gene is listed for this step.
7) Xanthine => Urate. Reaction R02103 or R02107. No gene is listed for this step.

Guanine ribonucleotide degradation, GMP => Urate (module M00959, partly present)
1) GMP => Guanosine. GMP + H2O <=> Guanosine + Orthophosphate (R01227, EC 3.1.3.5). Catalysed by 5'/3'-nucleotidase: Sulac_1946, Sulac_2466.
2) Guanosine <=> Guanine. Guanosine + Orthophosphate <=> Guanine + alpha-D-Ribose 1-phosphate (R02147, EC 2.4.2.1). Catalysed by purine-nucleoside/S-methyl-5'-thioadenosine phosphorylase / adenosine deaminase: Sulac_1454.
3) Guanine => Xanthine. Reaction R01676. No gene is listed for this step.
4) Xanthine => Urate. Reaction R02103 or R02107. No gene is listed for this step.

Further reactions
* D-Ribose 5-phosphate => 5-Phospho-alpha-D-ribose 1-diphosphate. ATP + D-Ribose 5-phosphate <=> AMP + 5-Phospho-alpha-D-ribose 1-diphosphate (R01049, EC 2.7.6.1). Catalysed by ribose-phosphate pyrophosphokinase: Sulac_0174.
* 1-(5'-Phosphoribosyl)-5-amino-4-imidazolecarboxamide <=> 5-Amino-4-imidazolecarboxyamide. 1-(5'-Phosphoribosyl)-5-amino-4-imidazolecarboxamide + Diphosphate <=> 5-Amino-4-imidazolecarboxyamide + 5-Phospho-alpha-D-ribose 1-diphosphate (R04378, EC 2.4.2.7). Catalysed by adenine phosphoribosyltransferase: Sulac_1541.
* Adenine => Hypoxanthine. Adenine + H2O <=> Hypoxanthine + Ammonia (R01244, EC 3.5.4.2). Catalysed by adenine deaminase: Sulac_2299.
* Hypoxanthine => IMP. IMP + Diphosphate <=> Hypoxanthine + 5-Phospho-alpha-D-ribose 1-diphosphate (R01132, EC 2.4.2.8). Catalysed by hypoxanthine phosphoribosyltransferase: Sulac_2678.
* dAMP <=> dADP. ATP + dAMP <=> ADP + dADP (R01547, EC 2.7.4.3). Catalysed by adenylate kinase: Sulac_0308.
* dAMP <=> Deoxyadenosine. dAMP + H2O <=> Deoxyadenosine + Orthophosphate (R02088, EC 3.1.3.5). Catalysed by 5'/3'-nucleotidase: Sulac_1946, Sulac_2466.
* AMP <=> Adenine. AMP + Diphosphate <=> Adenine + 5-Phospho-alpha-D-ribose 1-diphosphate (R00190, EC 2.4.2.7). Catalysed by adenine phosphoribosyltransferase: Sulac_1541.
* Adenosine <=> Adenine. Adenosine + Orthophosphate <=> Adenine + alpha-D-Ribose 1-phosphate (R01561, EC 2.4.2.1). Catalysed by purine-nucleoside/S-methyl-5'-thioadenosine phosphorylase / adenosine deaminase: Sulac_1454.
* Xanthine => Xanthosine 5'-phosphate. Xanthosine 5'-phosphate + Diphosphate <=> Xanthine + 5-Phospho-alpha-D-ribose 1-diphosphate (R02142, EC 2.4.2.8). Catalysed by hypoxanthine phosphoribosyltransferase: Sulac_2678.
* Xanthosine 5'-phosphate => Xanthosine. Xanthosine 5'-phosphate + H2O <=> Xanthosine + Orthophosphate (R02719, EC 3.1.3.5). Catalysed by 5'/3'-nucleotidase: Sulac_1946, Sulac_2466.
* (S)-Ureidoglycolate <=> Urea + Glyoxylate. (S)-Ureidoglycolate <=> Glyoxylate + Urea (R00776, EC 4.3.2.3). Catalysed by ureidoglycolate lyase: Sulac_2304.
* Urea => HCO3- + Ammonia. Urea + 2 H2O <=> HCO3- + 2 Ammonia (R13420, EC 3.5.1.5). Catalysed by urease subunit alpha: Sulac_1010; urease subunit beta: Sulac_1009; urease subunit gamma: Sulac_1008.
* 3',5'-Cyclic AMP => AMP. 3',5'-Cyclic AMP + H2O <=> AMP (R00191, EC 3.1.4.53). Catalysed by 3',5'-cyclic-AMP phosphodiesterase: Sulac_2731, Sulac_3459.
* Guanine => GMP. GMP + Diphosphate <=> Guanine + 5-Phospho-alpha-D-ribose 1-diphosphate (R01229, EC 2.4.2.8). Catalysed by hypoxanthine phosphoribosyltransferase: Sulac_2678.
* dGTP => dGMP. dGTP + H2O <=> dGMP + Diphosphate (R01855, EC 3.6.1.-). Catalysed by XTP/dITP diphosphohydrolase: Sulac_0755.
* dGMP <=> Deoxyguanosine. dGMP + H2O <=> Deoxyguanosine + Orthophosphate (R01968, EC 3.1.3.5). Catalysed by 5'/3'-nucleotidase: Sulac_1946, Sulac_2466.
* dGMP <=> dGDP. ATP + dGMP <=> ADP + dGDP (R02090, EC 2.7.4.8). Catalysed by guanylate kinase: Sulac_3206.
* N6-Succino-2-amino-2'-deoxyadenylate => dZMP. N6-Succino-2-amino-2'-deoxyadenylate <=> dZMP + Fumarate (R12851, EC 4.3.2.2). Catalysed by adenylosuccinate lyase: Sulac_2676.
* dZMP => dZDP. dZMP + ATP <=> dZDP + ADP (R12852, EC 2.7.4.8). Catalysed by guanylate kinase: Sulac_3206.
* dZDP => dZTP. dZDP + ATP <=> dZTP + ADP (R12853, EC 2.7.4.6). Catalysed by nucleoside-diphosphate kinase: Sulac_1962.
* dGTP => Deoxyguanosine. dGTP + H2O <=> Deoxyguanosine + Triphosphate (R01856, EC 3.1.5.1). Catalysed by dGTPase: Sulac_0620.
* GTP => Guanosine 3'-diphosphate 5'-triphosphate. ATP + GTP <=> AMP + Guanosine 3'-diphosphate 5'-triphosphate (R00429, EC 2.7.6.5). Catalysed by GTP diphosphokinase / guanosine-3',5'-bis(diphosphate) 3'-diphosphatase: Sulac_1542.
* Guanosine 3',5'-bis(diphosphate) <=> GDP. Guanosine 3',5'-bis(diphosphate) + H2O <=> GDP + Diphosphate (R00336, EC 3.1.7.2). Catalysed by GTP diphosphokinase / guanosine-3',5'-bis(diphosphate) 3'-diphosphatase: Sulac_1542.
* IDP <=> ITP. ATP + IDP <=> ADP + ITP (R00722, EC 2.7.4.6). Catalysed by nucleoside-diphosphate kinase: Sulac_1962.
* ITP => IMP. ITP + H2O <=> IMP + Diphosphate (R00720, EC 3.6.1.66). Catalysed by XTP/dITP diphosphohydrolase: Sulac_0755.
* ADP-ribose => D-Ribose 5-phosphate. ADP-ribose + H2O <=> AMP + D-Ribose 5-phosphate (R01054, EC 3.6.1.13, 3.6.1.-). Catalysed by ADP-ribose diphosphatase: Sulac_1642, Sulac_2526.
* alpha-D-Ribose 1-phosphate <=> D-Ribose 5-phosphate (R01057, EC 5.4.2.2, 5.4.2.7). Catalysed by phosphopentomutase: Sulac_2499; phosphomannomutase / phosphoglucomutase: Sulac_2873.
* XTP => Xanthosine 5'-phosphate. XTP + H2O <=> Xanthosine 5'-phosphate + Diphosphate (R02720, EC 3.6.1.66). Catalysed by XTP/dITP diphosphohydrolase: Sulac_0755.
* dIDP <=> dITP. ATP + dIDP <=> ADP + dITP (R03530, EC 2.7.4.6). Catalysed by nucleoside-diphosphate kinase: Sulac_1962.
* dITP => 2'-Deoxyinosine 5'-phosphate. dITP + H2O <=> 2'-Deoxyinosine 5'-phosphate + Diphosphate (R03531, EC 3.6.1.66). Catalysed by XTP/dITP diphosphohydrolase: Sulac_0755.
* 2',3'-Cyclic AMP => 3'-AMP. 2',3'-Cyclic AMP + H2O <=> 3'-AMP (R03537, EC 3.1.4.16). Catalysed by 2',3'-cyclic-nucleotide 2'-phosphodiesterase: Sulac_1853.
* 3'-AMP => Adenosine. 3'-AMP + H2O <=> Adenosine + Orthophosphate (R01562, EC 3.1.3.6). Catalysed by 5'/3'-nucleotidase: Sulac_1946, Sulac_2466.
* 2',3'-Cyclic GMP => Guanosine 3'-phosphate. 2',3'-Cyclic GMP + H2O <=> Guanosine 3'-phosphate (R05135, EC 3.1.4.16). Catalysed by 2',3'-cyclic-nucleotide 2'-phosphodiesterase: Sulac_1853.
* Guanosine 3'-phosphate => Guanosine. Guanosine 3'-phosphate + H2O <=> Guanosine + Orthophosphate (R02148, EC 3.1.3.6). Catalysed by 5'/3'-nucleotidase: Sulac_1946, Sulac_2466.
* Sulfate => Adenylyl sulfate. ATP + Sulfate <=> Diphosphate + Adenylyl sulfate (R00529, EC 2.7.7.4). Catalysed by sulfate adenylyltransferase: Sulac_2901, Sulac_3564.

Modules complete in this genome
* De novo purine biosynthesis, PRPP + glutamine => IMP (M00048)
* Adenine ribonucleotide biosynthesis, IMP => ADP,ATP (M00049)
* Guanine ribonucleotide biosynthesis, IMP => GDP,GTP (M00050)
* PRPP biosynthesis, ribose-5P => PRPP (M00005)
